ER (cumbof/muODE): guanosine deoxyribonucleotides de novo biosynthesis II
Organism: an organism or community that the file does not name
16 reactions and 2 genes.

1. ATP:2'-deoxy-5-hydroxymethylcytidine-5'-diphosphate phosphotransferase, EC 2.7.4.6
   ATP + 2'-Deoxy-5-hydroxymethylcytidine-5'-diphosphate <=> ADP + 2'-Deoxy-5-hydroxymethylcytidine-5'-triphosphate  (cytosol)
   Genes: CP001107_1_380

2. ATP:UDP phosphotransferase, EC 2.7.4.6
   ATP + UDP <=> ADP + UTP  (cytosol)
   Genes: CP001107_1_380

3. Anaerobic Uridine desoxribonucleotide-triphosphate reductase, EC 1.1.98.6
   H+ + UTP + Formate => H2O + CO2 + dUTP  (cytosol)
   Genes: CP001107_1_2122

4. ATP:dUDP phosphotransferase, EC 2.7.4.6
   ATP + dUDP <=> ADP + dUTP  (cytosol)
   Genes: CP001107_1_380

5. ATP:GDP phosphotransferase, EC 2.7.4.6
   ATP + GDP <=> ADP + GTP  (cytosol)
   Genes: CP001107_1_380

6. ATP:nucleoside-diphosphate phosphotransferase, EC 2.7.4.6
   ATP + NDP <=> ADP + NTP  (cytosol)
   Genes: CP001107_1_380

7. ATP:CDP phosphotransferase, EC 2.7.4.6
   ATP + CDP <=> ADP + CTP  (cytosol)
   Genes: CP001107_1_380

8. Anaerobic Cytosine desoxribonucleotide-triphosphate reductase, EC 1.1.98.6
   H+ + Formate + CTP => H2O + CO2 + dCTP  (cytosol)
   Genes: CP001107_1_2122

9. ATP:dCDP phosphotransferase, EC 2.7.4.6
   ATP + dCDP <=> ADP + dCTP  (cytosol)
   Genes: CP001107_1_380

10. ATP:IDP phosphotransferase, EC 2.7.4.6
   ATP + IDP <=> ADP + ITP  (cytosol)
   Genes: CP001107_1_380

11. ATP:dADP phosphotransferase, EC 2.7.4.6
   ATP + dADP <=> ADP + dATP  (cytosol)
   Genes: CP001107_1_380

12. ATP:dGDP phosphotransferase, EC 2.7.4.6
   ATP + dGDP <=> ADP + dGTP  (cytosol)
   Genes: CP001107_1_380

13. ATP:dTDP phosphotransferase, EC 2.7.4.6
   ATP + dTDP <=> ADP + TTP  (cytosol)
   Genes: CP001107_1_380

14. ATP:dIDP phosphotransferase, EC 2.7.4.6
   ATP + dIDP <=> ADP + dITP  (cytosol)
   Genes: CP001107_1_380

15. Anaerobic Adenosine desoxribonucleotide-triphosphate reductase, EC 1.1.98.6
   H+ + ATP + Formate => H2O + CO2 + dATP  (cytosol)
   Genes: CP001107_1_2122

16. Anaerobic Guanine desoxribonucleotide-triphosphate reductase, EC 1.1.98.6
   H+ + Formate + GTP => H2O + CO2 + dGTP  (cytosol)
   Genes: CP001107_1_2122

Genes: CP001107_1_380, CP001107_1_2122